Generated by homology with MetaCyc database (JunGeng/Microbiota-D3): superpathway of fermentation (Chlamydomonas reinhardtii)
Organism: Coprococcus eutactus ATCC 27759
4 reactions and 4 genes.

reaction | equation | compartment | EC | gene rule | PMID
acetate kinase | acetate + ATP <=> acetyl phosphate + ADP | system | 2.7.2.1 | NQ536_RS06680 | -
phosphate acetyltransferase;phosphotransacetylase | acetyl-CoA + phosphate <=> acetyl phosphate + CoA | system | 2.3.1.8 | pta | -
pyruvate formate-lyase;pyruvate formate lyase | acetyl-CoA + formate <=> CoA + pyruvate | system | 2.3.1.54 | pflB | -
D-lactate dehydrogenase | NADH + H+ + pyruvate => (R)-lactate + NAD+ | system | 1.1.1.28 | NQ536_RS02690 | -

Genes: NQ536_RS02690, NQ536_RS06680, pflB, pta